Pathway: Cysteine and methionine metabolism - Bacillus thuringiensis HD-771
KEGG pathway bti00270
Organism: Bacillus thuringiensis HD-771 (Prokaryotes > Bacteria > Bacilli > Bacillus)
The steps and any description are KEGG's general ones. This genome's genes are matched to them by orthology.
Class: Metabolism > Amino acid metabolism

[Methionine salvage pathway (module M00034, complete in this genome)]
(1) L-Methionine => S-Adenosyl-L-methionine. Orthophosphate + Diphosphate + S-Adenosyl-L-methionine <=> ATP + L-Methionine + H2O (R00177, EC 2.5.1.6). Catalysed by S-adenosylmethionine synthetase: BTG_25045.
(2) S-Adenosyl-L-methionine => S-Adenosylmethioninamine. S-Adenosyl-L-methionine + H+ <=> S-Adenosylmethioninamine + CO2 (R00178, EC 4.1.1.50). Catalysed by S-adenosylmethionine decarboxylase: BTG_22335, BTG_25955.
(3) S-Adenosylmethioninamine => 5'-Methylthioadenosine. S-Adenosylmethioninamine + Putrescine <=> 5'-Methylthioadenosine + Spermidine (R01920, EC 2.5.1.16). Catalysed by spermidine synthase: BTG_21535, speE (BTG_22340).
(4) 5'-Methylthioadenosine => 5-Methylthio-D-ribose. 5'-Methylthioadenosine + H2O <=> Adenine + 5-Methylthio-D-ribose (R01401, EC 3.2.2.9). Catalysed by adenosylhomocysteine nucleosidase: BTG_02895, BTG_05010, BTG_06935, BTG_27205.
(5) 5-Methylthio-D-ribose => S-Methyl-5-thio-D-ribose 1-phosphate. ATP + 5-Methylthio-D-ribose <=> ADP + S-Methyl-5-thio-D-ribose 1-phosphate (R04143, EC 2.7.1.100). Catalysed by 5-methylthioribose kinase: BTG_19200, mtnK (BTG_29255).
  Alternative to steps 4-5: 5'-Methylthioadenosine => S-Methyl-5-thio-D-ribose 1-phosphate. 5'-Methylthioadenosine + Orthophosphate <=> Adenine + S-Methyl-5-thio-D-ribose 1-phosphate (R01402, EC 2.4.2.28). Catalysed by purine-nucleoside/S-methyl-5'-thioadenosine phosphorylase / adenosine deaminase: BTG_30265.
(6) S-Methyl-5-thio-D-ribose 1-phosphate <=> S-Methyl-5-thio-D-ribulose 1-phosphate (R04420, EC 5.3.1.23). Catalysed by methylthioribose-1-phosphate isomerase: mtnA (BTG_19195), mtnA (BTG_29260).
(7) S-Methyl-5-thio-D-ribulose 1-phosphate => 2,3-Diketo-5-methylthiopentyl-1-phosphate. S-Methyl-5-thio-D-ribulose 1-phosphate <=> 2,3-Diketo-5-methylthiopentyl-1-phosphate + H2O (R07392, EC 4.2.1.109). Catalysed by methylthioribulose-1-phosphate dehydratase: BTG_14085, mtnB (BTG_29230).
(8) 2,3-Diketo-5-methylthiopentyl-1-phosphate <=> 2-Hydroxy-3-keto-5-methylthiopentenyl-1-phosphate (R07393, EC 5.3.2.5). Catalysed by 2,3-diketo-5-methylthiopentyl-1-phosphate enolase: mtnW (BTG_29240).
(9) 2-Hydroxy-3-keto-5-methylthiopentenyl-1-phosphate => 1,2-Dihydroxy-5-(methylthio)pent-1-en-3-one. 2-Hydroxy-3-keto-5-methylthiopentenyl-1-phosphate + H2O <=> 1,2-Dihydroxy-5-(methylthio)pent-1-en-3-one + Orthophosphate (R07394, EC 3.1.3.87). Catalysed by 2-hydroxy-3-keto-5-methylthiopentenyl-1-phosphate phosphatase: mtnX (BTG_29235).
(10) 1,2-Dihydroxy-5-(methylthio)pent-1-en-3-one => 4-Methylthio-2-oxobutanoic acid. 1,2-Dihydroxy-5-(methylthio)pent-1-en-3-one + Oxygen <=> 4-Methylthio-2-oxobutanoic acid + Formate (R07364, EC 1.13.11.54). Catalysed by 1,2-dihydroxy-3-keto-5-methylthiopentene dioxygenase: BTG_29225.
(11) 4-Methylthio-2-oxobutanoic acid <=> L-Methionine. L-Glutamine + 4-Methylthio-2-oxobutanoic acid <=> 2-Oxoglutaramate + L-Methionine (R12507, EC 2.6.1.117). Catalysed by L-glutamine---4-(methylsulfanyl)-2-oxobutanoate aminotransferase: BTG_29245.

[Methionine biosynthesis, aspartate => homoserine => methionine (module M00017, complete in this genome)]
(1) L-Aspartate => 4-Phospho-L-aspartate. ATP + L-Aspartate <=> ADP + 4-Phospho-L-aspartate (R00480, EC 2.7.2.4). Catalysed by aspartate kinase: BTG_00250, BTG_11685.
(2) 4-Phospho-L-aspartate => L-Aspartate 4-semialdehyde. L-Aspartate 4-semialdehyde + Orthophosphate + NADP+ <=> 4-Phospho-L-aspartate + NADPH + H+ (R02291, EC 1.2.1.11). Catalysed by aspartate-semialdehyde dehydrogenase: BTG_00245, BTG_08050.
(3) L-Aspartate 4-semialdehyde <=> L-Homoserine. L-Homoserine + NAD+ <=> L-Aspartate 4-semialdehyde + NADH + H+ (R01773, EC 1.1.1.3). Catalysed by homoserine dehydrogenase: BTG_06690, BTG_10105, BTG_21365. Alternatively: L-Homoserine + NADP+ <=> L-Aspartate 4-semialdehyde + NADPH + H+ (R01775, EC 1.1.1.3). Catalysed by homoserine dehydrogenase: BTG_06690, BTG_10105, BTG_21365.
(4) L-Homoserine <=> O-Succinyl-L-homoserine. Succinyl-CoA + L-Homoserine <=> CoA + O-Succinyl-L-homoserine (R01777, EC 2.3.1.46). Catalysed by homoserine O-acetyltransferase/O-succinyltransferase: BTG_25195; homoserine O-succinyltransferase/O-acetyltransferase: BTG_21360.
(5) O-Succinyl-L-homoserine => L-Cystathionine. O-Succinyl-L-homoserine + L-Cysteine <=> L-Cystathionine + Succinate (R03260, EC 2.5.1.48). Catalysed by cystathionine gamma-synthase: BTG_27855.
(6) From the product of step 3: L-Homoserine => O-Phospho-L-homoserine. ATP + L-Homoserine <=> ADP + O-Phospho-L-homoserine (R01771, EC 2.7.1.39). Catalysed by homoserine kinase: BTG_10095.
(7) O-Phospho-L-homoserine => L-Cystathionine. Reaction R13363. No gene is listed for this step.
(8) L-Cystathionine => L-Homocysteine. L-Cystathionine + H2O <=> L-Homocysteine + Ammonia + Pyruvate (R01286, EC 4.4.1.13). Catalysed by cysteine-S-conjugate beta-lyase: BTG_27850; cysteine-S-conjugate beta-lyase: BTG_24350.
(9) L-Homocysteine => L-Methionine. 5-Methyltetrahydrofolate + L-Homocysteine <=> Tetrahydrofolate + L-Methionine (R00946, EC 2.1.1.13). Catalysed by 5-methyltetrahydrofolate--homocysteine methyltransferase: BTG_27865; methionine synthase / methylenetetrahydrofolate reductase (NADH): BTG_27860. Alternatively: 5-Methyltetrahydropteroyltri-L-glutamate + L-Homocysteine <=> Tetrahydropteroyltri-L-glutamate + L-Methionine (R04405, EC 2.1.1.14). Catalysed by 5-methyltetrahydropteroyltriglutamate--homocysteine methyltransferase: BTG_29405.

[Cysteine biosynthesis, methionine => cysteine (module M00609, complete in this genome)]
(1) L-Methionine => S-Adenosyl-L-methionine. Reaction R00177 (BTG_25045), as in step 1 of module M00034.
(2) S-Adenosyl-L-methionine <=> S-Adenosyl-L-homocysteine (R10404, EC 2.1.1.-). Catalysed by putative AdoMet-dependent methyltransferase: BTG_27200.
(3) S-Adenosyl-L-homocysteine => S-Ribosyl-L-homocysteine. S-Adenosyl-L-homocysteine + H2O <=> S-Ribosyl-L-homocysteine + Adenine (R00194, EC 3.2.2.9). Catalysed by adenosylhomocysteine nucleosidase: BTG_02895, BTG_05010, BTG_06935, BTG_27205.
(4) S-Ribosyl-L-homocysteine => L-Homocysteine. S-Ribosyl-L-homocysteine <=> (S)-4,5-Dihydroxypentane-2,3-dione + L-Homocysteine (R01291, EC 4.4.1.21). Catalysed by S-ribosylhomocysteine lyase: BTG_24845.
(5) L-Homocysteine => L-Cystathionine. O-Acetyl-L-serine + L-Homocysteine <=> L-Cystathionine + Acetate (R10305, EC 2.5.1.134). Catalysed by cystathionine beta-synthase (O-acetyl-L-serine): BTG_27210.
(6) L-Cystathionine <=> L-Cysteine. L-Cystathionine + H2O <=> L-Cysteine + Ammonia + 2-Oxobutanoate (R01001, EC 4.4.1.1). Catalysed by cystathionine gamma-lyase / homocysteine desulfhydrase: BTG_27215.

[Cysteine biosynthesis, serine => cysteine (module M00021, complete in this genome)]
(1) L-Serine <=> O-Acetyl-L-serine. L-Serine + Acetyl-CoA <=> O-Acetyl-L-serine + CoA (R00586, EC 2.3.1.30). Catalysed by serine O-acetyltransferase: BTG_20465.
(2) O-Acetyl-L-serine + Hydrogen sulfide => L-Cysteine. O-Acetyl-L-serine + Hydrogen sulfide <=> L-Cysteine + Acetate (R00897, EC 2.5.1.47). Catalysed by cysteine synthase: BTG_04710, BTG_11615, BTG_20565.

[Further reactions]
  S-Adenosyl-L-methionine => S-Adenosyl-L-homocysteine. S-Adenosyl-L-methionine + DNA cytosine <=> S-Adenosyl-L-homocysteine + 5-Methylcytosine in DNA (R04858, EC 2.1.1.37). Catalysed by DNA (cytosine-5)-methyltransferase 1: BTG_05705, BTG_07220, BTG_16330, BTG_28055, BTG_29955, BTG_33503.
  L-Methionine => Methanethiol. L-Methionine + H2O <=> Methanethiol + Ammonia + 2-Oxobutanoate (R00654, EC 4.4.1.11). Catalysed by methionine-gamma-lyase: BTG_25590.
  Methanethiol => L-Methionine. O-Acetyl-L-homoserine + Methanethiol <=> L-Methionine + Acetate (R00651, EC 2.5.1.49). Catalysed by O-acetylhomoserine (thiol)-lyase: BTG_21355.
  4-Methylthio-2-oxobutanoic acid => L-Methionine. L-Methionine + H2O + Oxygen <=> 4-Methylthio-2-oxobutanoic acid + Ammonia + Hydrogen peroxide (R00648, EC 1.4.3.2). Catalysed by L-amino-acid oxidase: BTG_09870, BTG_10320.
  5'-Methylthioadenosine => 5'-S-Methyl-5'-thioinosine. 5'-Methylthioadenosine + H2O <=> 5'-S-Methyl-5'-thioinosine + Ammonia (R09660, EC 3.5.4.31). Catalysed by 5-methylthioadenosine/S-adenosylhomocysteine deaminase: BTG_11455.
  1,2-Dihydroxy-5-(methylthio)pent-1-en-3-one => 3-(Methylthio)propanoate. 1,2-Dihydroxy-5-(methylthio)pent-1-en-3-one + Oxygen <=> 3-(Methylthio)propanoate + Formate + CO (R07363, EC 1.13.11.53). Catalysed by 1,2-dihydroxy-3-keto-5-methylthiopentene dioxygenase: BTG_29225.
  S-Inosyl-L-homocysteine => S-Adenosyl-L-homocysteine. S-Adenosyl-L-homocysteine + H2O <=> S-Inosyl-L-homocysteine + Ammonia (R00193, EC 3.5.4.28). Catalysed by 5-methylthioadenosine/S-adenosylhomocysteine deaminase: BTG_11455.
  L-Homoserine => O-Acetyl-L-homoserine. Acetyl-CoA + L-Homoserine <=> CoA + O-Acetyl-L-homoserine (R01776, EC 2.3.1.31). Catalysed by homoserine O-acetyltransferase/O-succinyltransferase: BTG_25195; homoserine O-succinyltransferase/O-acetyltransferase: BTG_21360.
  O-Acetyl-L-homoserine => L-Homocysteine. O-Acetyl-L-homoserine + Hydrogen sulfide <=> L-Homocysteine + Acetate (R01287, EC 2.5.1.49). Catalysed by O-acetylhomoserine (thiol)-lyase: BTG_21355.
  O-Acetyl-L-homoserine => L-Homocysteine. O-Acetyl-L-homoserine + Thiosulfate + Thioredoxin + H+ <=> L-Homocysteine + Sulfite + Thioredoxin disulfide + Acetate (R02026). Catalysed by cystathionine gamma-synthase: BTG_27855; O-acetylhomoserine (thiol)-lyase: BTG_21355.
  O-Acetyl-L-homoserine => L-Cystathionine. O-Acetyl-L-homoserine + L-Cysteine <=> L-Cystathionine + Acetate (R03217, EC 2.5.1.48). Catalysed by cystathionine gamma-synthase: BTG_27855.
  O-Succinyl-L-homoserine => 2-Oxobutanoate. O-Succinyl-L-homoserine + H2O <=> 2-Oxobutanoate + Succinate + Ammonia (R00999, EC 2.5.1.48). Catalysed by cystathionine gamma-synthase: BTG_27855.
  2-Oxobutanoate <=> (S)-2-Aminobutanoate. (S)-2-Aminobutanoate + 2-Oxoglutarate <=> 2-Oxobutanoate + L-Glutamate (R10991, EC 2.6.1.42). Catalysed by branched-chain amino acid aminotransferase: BTG_11545, BTG_13760.
  O-Succinyl-L-homoserine => L-Homocysteine. O-Succinyl-L-homoserine + Hydrogen sulfide <=> L-Homocysteine + Succinate (R01288, EC 2.5.1.48). Catalysed by cystathionine gamma-synthase: BTG_27855.
  L-Cysteine <=> Pyruvate. L-Cysteine + H2O <=> Hydrogen sulfide + Pyruvate + Ammonia (R00782, EC 4.4.1.1, 4.4.1.13). Catalysed by cysteine-S-conjugate beta-lyase: BTG_27850; cysteine-S-conjugate beta-lyase: BTG_24350; cystathionine gamma-lyase / homocysteine desulfhydrase: BTG_27215.
  3-Sulfino-L-alanine => 3-Sulfinylpyruvate. 3-Sulfino-L-alanine + 2-Oxoglutarate <=> 3-Sulfinylpyruvate + L-Glutamate (R02619, EC 2.6.1.1). Catalysed by aspartate aminotransferase: BTG_13015.
  Mercaptopyruvate => 3-Mercaptolactate. 3-Mercaptolactate + NAD+ <=> Mercaptopyruvate + NADH + H+ (R03104, EC 1.1.1.27). Catalysed by L-lactate dehydrogenase: ldh (BTG_10325), ldh (BTG_23600), ldh (BTG_24430).
  Mercaptopyruvate => Pyruvate. Mercaptopyruvate + Thioredoxin <=> Hydrogen sulfide + Pyruvate + Thioredoxin disulfide (R03105, EC 2.8.1.2). Catalysed by thiosulfate/3-mercaptopyruvate sulfurtransferase: BTG_12860.
  L-Cysteine <=> Mercaptopyruvate. L-Cysteine + 2-Oxoglutarate <=> Mercaptopyruvate + Glutamate (R00896, EC 2.6.1.1). Catalysed by aspartate aminotransferase: BTG_13015.
  L-Cysteate <=> 3-Sulfopyruvate. L-Cysteate + 2-Oxoglutarate <=> 3-Sulfopyruvate + L-Glutamate (R02433, EC 2.6.1.1). Catalysed by aspartate aminotransferase: BTG_13015.
  L-Cysteine <=> D-Cysteine (R00903, EC 5.1.1.10). Catalysed by amino-acid racemase: BTG_09005, BTG_25100.
  D-Cysteine => Pyruvate. D-Cysteine + H2O <=> Hydrogen sulfide + Ammonia + Pyruvate (R01874, EC 4.4.1.15). Catalysed by D-cysteine desulfhydrase: BTG_03295.
  L-Cystine => Thiocysteine. L-Cystine + H2O <=> Pyruvate + Ammonia + Thiocysteine (R02408, EC 4.4.1.1, 4.4.1.13). Catalysed by cysteine-S-conjugate beta-lyase: BTG_27850; cysteine-S-conjugate beta-lyase: BTG_24350; cystathionine gamma-lyase / homocysteine desulfhydrase: BTG_27215.
  L-Serine => Dehydroalanine. L-Serine <=> Dehydroalanine + H2O (R00590, EC 4.3.1.17). Catalysed by L-serine dehydratase: BTG_07445, BTG_07450, BTG_28715, BTG_28720.
  O-Phospho-L-serine <=> 3-Phosphonooxypyruvate. O-Phospho-L-serine + 2-Oxoglutarate <=> 3-Phosphonooxypyruvate + L-Glutamate (R04173, EC 2.6.1.52). Catalysed by phosphoserine aminotransferase: BTG_03185.
  3-Phosphonooxypyruvate <=> 3-Phospho-D-glycerate. 3-Phospho-D-glycerate + NAD+ <=> 3-Phosphonooxypyruvate + NADH + H+ (R01513, EC 1.1.1.95). Catalysed by D-3-phosphoglycerate dehydrogenase / 2-oxoglutarate reductase: BTG_03190.
  O-Phospho-L-serine => L-Cysteine. O-Phospho-L-serine + Hydrogen sulfide <=> L-Cysteine + Orthophosphate (R07274, EC 2.5.1.47). Catalysed by cysteine synthase: BTG_04710, BTG_11615, BTG_20565.
  L-Methionine S-oxide => L-Methionine. L-Methionine + Thioredoxin disulfide + H2O <=> L-Methionine S-oxide + Thioredoxin (R02025, EC 1.8.4.14). Catalysed by L-methionine (R)-S-oxide reductase: BTG_25595.
  (2R)-3-Sulfolactate <=> 3-Sulfopyruvate. (2R)-3-Sulfolactate + NAD+ <=> 3-Sulfopyruvate + NADH + H+ (R07136, EC 1.1.1.37). Catalysed by malate dehydrogenase: BTG_25900.

[Modules complete in this genome]
  Cysteine biosynthesis, serine => cysteine (M00021)
  Methionine salvage pathway (M00034)
  Methionine biosynthesis, aspartate => homoserine => methionine (M00017)
  Cysteine biosynthesis, methionine => cysteine (M00609)
